Valine, leucine and isoleucine degradation in Dysgonomonas mossii
Subsystem of 163665.0 (lanl/friendlyNets), a genome-scale metabolic model of Dysgonomonas mossii. It holds 6 reactions and 5 genes.
The model file names no subsystems; reactions are grouped by the subsystem or pathway that their identifiers have in BiGG, VMH, KEGG or MetaCyc, so a group may be only a fragment of its pathway.

- Propionyl-CoA + ATP + H2CO3 → D-methylmalonyl-CoA + ADP + Phosphate + H+ in the cytosol. Propanoyl-CoA:carbon-dioxide ligase (ADP-forming) (EC 6.4.1.3), encoded by MBN9301951.1.
- L-methylmalonyl-CoA ⇌ D-methylmalonyl-CoA in the cytosol. Methylmalonyl-CoA epimerase (EC 5.1.99.1), encoded by MBN9301363.1.
- L-Isoleucine + 2-Oxoglutarate ⇌ 3MOP + L-Glutamate in the cytosol. L-Isoleucine:2-oxoglutarate aminotransferase (EC 2.6.1.42), encoded by MBN9301183.1.
- L-Valine + 2-Oxoglutarate ⇌ L-Glutamate + 3-Methyl-2-oxobutanoate in the cytosol. L-Valine:2-oxoglutarate aminotransferase (EC 2.6.1.42, 2.6.1.6), encoded by MBN9301183.1.
- 2-Oxoglutarate + L-Leucine ⇌ 4MOP + L-Glutamate in the cytosol. L-Leucine:2-oxoglutarate aminotransferase (EC 2.6.1.42, 2.6.1.6, 2.6.1.67), encoded by MBN9301183.1.
- L-methylmalonyl-CoA ⇌ Succinyl-CoA in the cytosol. (R)-Methylmalonyl-CoA CoA-carbonylmutase (EC 5.4.99.2), encoded by MBN9301739.1 or MBN9301742.1.

Genes: MBN9301951.1, MBN9301183.1, MBN9301363.1, MBN9301739.1, MBN9301742.1